GCA_000024265.1 (dienerlab/2026_strain_course): palmitate biosynthesis II (type II fatty acid synthase)
Organism: an organism or community that the file does not name
115 reactions and 14 genes.

1. Butanoate:CoA ligase (AMP-forming) (rxn00873_c0), EC 6.2.1.2, 6.2.1.3
   ATP + CoA + Butyrate => PPi + H+ + AMP + Butyryl-CoA  (cytosol)
   Genes: CP001726_1_1815 or CP001726_1_1828 or CP001726_1_2874

2. Palmitate:CoA ligase (AMP-forming) (rxn00947_c0), EC 6.2.1.2, 6.2.1.3
   ATP + CoA + Palmitate => PPi + H+ + AMP + Palmitoyl-CoA  (cytosol)
   Genes: CP001726_1_1815 or CP001726_1_1828 or CP001726_1_2874

3. FACOAL140(ISO) (rxn05247_c0), EC 6.2.1.2, 6.2.1.3
   ATP + CoA + fa1 => PPi + AMP + fa1coa  (cytosol)
   Genes: CP001726_1_1815 or CP001726_1_1828 or CP001726_1_2874

4. FACOAL150(anteiso) (rxn05248_c0), EC 6.2.1.2, 6.2.1.3
   ATP + CoA + fa4 => PPi + AMP + fa4coa  (cytosol)
   Genes: CP001726_1_1815 or CP001726_1_1828 or CP001726_1_2874

5. FACOAL150(ISO) (rxn05249_c0), EC 6.2.1.2, 6.2.1.3
   ATP + CoA + fa3 => PPi + AMP + fa3coa  (cytosol)
   Genes: CP001726_1_1815 or CP001726_1_1828 or CP001726_1_2874

6. FACOAL160(ISO) (rxn05250_c0), EC 6.2.1.2, 6.2.1.3
   ATP + CoA + fa6 => PPi + AMP + fa6coa  (cytosol)
   Genes: CP001726_1_1815 or CP001726_1_1828 or CP001726_1_2874

7. FACOAL170(anteiso) (rxn05251_c0), EC 6.2.1.2, 6.2.1.3
   ATP + CoA + fa12 => PPi + AMP + fa12coa  (cytosol)
   Genes: CP001726_1_1815 or CP001726_1_1828 or CP001726_1_2874

8. FACOAL170(ISO) (rxn05252_c0), EC 6.2.1.2, 6.2.1.3
   ATP + CoA + fa11 => PPi + AMP + fa11coa  (cytosol)
   Genes: CP001726_1_1815 or CP001726_1_1828 or CP001726_1_2874

9. Dodecanoyl-[acyl-carrier protein]:malonyl-CoA C-acyltransferase(decarboxylating, oxoacyl- and enoyl-reducing) (rxn05324_c0), EC 2.3.1.85, 2.3.1.86
   H+ + NADH + (2E)-Dodecenoyl-[acp] => NAD + Dodecanoyl-ACP  (cytosol)
   Genes: CP001726_1_1790 or CP001726_1_1815 or CP001726_1_1828 or CP001726_1_1850 or CP001726_1_1985 or CP001726_1_2874 or CP001726_1_3093

10. dodecanoyl-[acyl-carrier-protein]:malonyl-[acyl-carrier-protein] C-acyltransferase (decarboxylating) (rxn05345_c0), EC 2.3.1.85, 2.3.1.86
   H+ + Dodecanoyl-ACP + Malonyl-acyl-carrierprotein- => CO2 + 3-oxotetradecanoyl-acp + ACP  (cytosol)
   Genes: CP001726_1_1790 or CP001726_1_1815 or CP001726_1_1828 or CP001726_1_1850 or CP001726_1_1982 or CP001726_1_1983 or CP001726_1_2874 or CP001726_1_2883 or CP001726_1_3093

11. (3R)-3-Hydroxytetradecanoyl-[acyl-carrier-protein]:NADP+ oxidoreductase (rxn05342_c0), EC 2.3.1.85, 2.3.1.86
   NADP + HMA <=> H+ + NADPH + 3-oxotetradecanoyl-acp  (cytosol)
   Genes: CP001726_1_1790 or CP001726_1_1815 or CP001726_1_1828 or CP001726_1_1850 or CP001726_1_1983 or CP001726_1_2874 or CP001726_1_3093

12. Dodecanoyl-[acyl-carrier-protein] hydrolase (rxn06556_c0), EC 3.1.2.21
   H2O + Dodecanoyl-ACP => H+ + ACP + ddca  (cytosol)
   Genes: CP001726_1_1541 or CP001726_1_1550 or CP001726_1_2300 or CP001726_1_569

13. acyl-coenzyme A ligase (rxn09452_c0), EC 6.2.1.2, 6.2.1.3
   ATP + CoA + ddca => PPi + H+ + AMP + Lauroyl-CoA  (cytosol)
   Genes: CP001726_1_1815 or CP001726_1_1828 or CP001726_1_2874

14. (3R)-3-Hydroxybutanoyl-[acyl-carrier-protein] hydro-lyase (rxn05329_c0), EC 4.2.1.59
   (R)-3-Hydroxybutanoyl-[acyl-carrier protein] => H2O + But-2-enoyl-[acyl-carrier protein]  (cytosol)

15. Butyryl-[acyl-carrier protein]:malonyl-CoA C-acyltransferase(decarboxylating, oxoacyl- and enoyl-reducing) (rxn05322_c0), EC 2.3.1.85, 2.3.1.86
   H+ + NADH + But-2-enoyl-[acyl-carrier protein] => NAD + Butyryl-ACP  (cytosol)
   Genes: CP001726_1_1790 or CP001726_1_1815 or CP001726_1_1828 or CP001726_1_1850 or CP001726_1_1985 or CP001726_1_2874 or CP001726_1_3093

16. butyryl-[acyl-carrier protein]:malonyl-[acyl-carrier-protein] C-acyltransferase (decarboxylating) (rxn05346_c0), EC 2.3.1.85, 2.3.1.86
   H+ + Butyryl-ACP + Malonyl-acyl-carrierprotein- => CO2 + 3-Oxohexanoyl-[acp] + ACP  (cytosol)
   Genes: CP001726_1_1790 or CP001726_1_1815 or CP001726_1_1828 or CP001726_1_1850 or CP001726_1_1982 or CP001726_1_1983 or CP001726_1_2874 or CP001726_1_2883 or CP001726_1_3093

17. (3R)-3-Hydroxyhexanoyl-[acyl-carrier-protein]:NADP+ oxidoreductase (rxn05337_c0), EC 2.3.1.85, 2.3.1.86
   NADP + D-3-Hydroxyhexanoyl-[acp] <=> H+ + NADPH + 3-Oxohexanoyl-[acp]  (cytosol)
   Genes: CP001726_1_1790 or CP001726_1_1815 or CP001726_1_1828 or CP001726_1_1850 or CP001726_1_1983 or CP001726_1_2874 or CP001726_1_3093

18. 3-hydroxyacyl-[acyl-carrier-protein] dehydratase (n-C4:0) (rxn07981_c0), EC 4.2.1.59
   (R)-3-Hydroxyacyl-[acyl-carrier protein] <=> H2O + But-2-enoyl-[acyl-carrier protein]  (cytosol)

19. (3R)-3-Hydroxybutanoyl-[acyl-carrier-protein] hydro-lyase (rxn05330_c0), EC 2.3.1.85, 2.3.1.86
   D-3-Hydroxyhexanoyl-[acp] <=> H2O + (2E)-Hexenoyl-[acp]  (cytosol)
   Genes: CP001726_1_1790 or CP001726_1_1815 or CP001726_1_1828 or CP001726_1_1850 or CP001726_1_1983 or CP001726_1_2874 or CP001726_1_3093

20. Hexanoyl-[acyl-carrier protein]:malonyl-CoA C-acyltransferase(decarboxylating, oxoacyl- and enoyl-reducing) (rxn05326_c0), EC 2.3.1.85, 2.3.1.86
   H+ + NADH + (2E)-Hexenoyl-[acp] => NAD + Hexanoyl-ACP  (cytosol)
   Genes: CP001726_1_1790 or CP001726_1_1815 or CP001726_1_1828 or CP001726_1_1850 or CP001726_1_1985 or CP001726_1_2874 or CP001726_1_3093

21. hexanoyl-[acyl-carrier protein]:malonyl-[acyl-carrier-protein] C-acyltransferase (decarboxylating) (rxn05350_c0), EC 2.3.1.85, 2.3.1.86
   H+ + Hexanoyl-ACP + Malonyl-acyl-carrierprotein- => CO2 + 3-oxooctanoyl-acp + ACP  (cytosol)
   Genes: CP001726_1_1790 or CP001726_1_1815 or CP001726_1_1828 or CP001726_1_1850 or CP001726_1_1982 or CP001726_1_1983 or CP001726_1_2874 or CP001726_1_2883 or CP001726_1_3093

22. (3R)-3-Hydroxyoctanoyl-[acyl-carrier-protein]:NADP+ oxidoreductase (rxn05341_c0), EC 2.3.1.85, 2.3.1.86
   NADP + (R)-3-Hydroxyoctanoyl-[acyl-carrier protein] <=> H+ + NADPH + 3-oxooctanoyl-acp  (cytosol)
   Genes: CP001726_1_1790 or CP001726_1_1815 or CP001726_1_1828 or CP001726_1_1850 or CP001726_1_1983 or CP001726_1_2874 or CP001726_1_3093

23. (3R)-3-Hydroxypalmitoyl-[acyl-carrier-protein] hydro-lyase (rxn05332_c0), EC 2.3.1.85, 2.3.1.86
   R-3-hydroxypalmitoyl-acyl-carrierprotein- <=> H2O + (2E)-Hexadecenoyl-[acp]  (cytosol)
   Genes: CP001726_1_1790 or CP001726_1_1815 or CP001726_1_1828 or CP001726_1_1850 or CP001726_1_1983 or CP001726_1_2874 or CP001726_1_3093

24. Hexadecanoyl-[acyl-carrier protein]:malonyl-CoA C-acyltransferase(decarboxylating, oxoacyl- and enoyl-reducing) (rxn05328_c0), EC 2.3.1.85, 2.3.1.86
   H+ + NADH + (2E)-Hexadecenoyl-[acp] => NAD + hexadecanoyl-acp  (cytosol)
   Genes: CP001726_1_1790 or CP001726_1_1815 or CP001726_1_1828 or CP001726_1_1850 or CP001726_1_1985 or CP001726_1_2874 or CP001726_1_3093

25. trans hexadecenoyl-[acp] reductase (rxn08392_c0), EC 1.3.1.9
   H+ + NADH + (2E)-Hexadecenoyl-[acp] => NAD + Palmitoyl-ACP  (cytosol)
   Genes: CP001726_1_1985

26. 3-oxoacyl-[acyl-carrier-protein] synthase (n-C18:0) (rxn08001_c0), EC 2.3.1.179, 2.3.1.41
   H+ + Malonyl-acyl-carrierprotein- + Palmitoyl-ACP => CO2 + ACP + 3-Oxooctadecanoyl-[acyl-carrier protein]  (cytosol)
   Genes: CP001726_1_1982

27. 3-oxoacyl-[acyl-carrier-protein] reductase (n-C18:0) (rxn07992_c0), EC 1.1.1.100
   H+ + NADPH + 3-Oxooctadecanoyl-[acyl-carrier protein] <=> NADP + R-3-Hydroxyoctadecanoyl-acyl-carrierprotein-  (cytosol)

28. 3-hydroxyacyl-[acyl-carrier-protein] dehydratase (n-C18:0) (rxn07979_c0), EC 4.2.1.59
   R-3-Hydroxyoctadecanoyl-acyl-carrierprotein- => H2O + trans-octadec-2-enoyl-[acyl-carrier protein]  (cytosol)

29. (3R)-3-Hydroxybutanoyl-[acyl-carrier-protein] hydro-lyase (rxn05334_c0), EC 2.3.1.85, 2.3.1.86
   (R)-3-Hydroxyoctanoyl-[acyl-carrier protein] => H2O + (2E)-Octenoyl-[acp]  (cytosol)
   Genes: CP001726_1_1790 or CP001726_1_1815 or CP001726_1_1828 or CP001726_1_1850 or CP001726_1_1983 or CP001726_1_2874 or CP001726_1_3093

30. Octanoyl-[acyl-carrier protein]:malonyl-CoA C-acyltransferase(decarboxylating, oxoacyl- and enoyl-reducing) (rxn05325_c0), EC 2.3.1.85, 2.3.1.86
   H+ + NADH + (2E)-Octenoyl-[acp] => NAD + Octanoyl-ACP  (cytosol)
   Genes: CP001726_1_1790 or CP001726_1_1815 or CP001726_1_1828 or CP001726_1_1850 or CP001726_1_1985 or CP001726_1_2874 or CP001726_1_3093

31. Octanoyl-[acyl-carrier protein]:malonyl-[acyl-carrier-protein] C-acyltransferase (decarboxylating) (rxn05343_c0), EC 2.3.1.85, 2.3.1.86
   H+ + Octanoyl-ACP + Malonyl-acyl-carrierprotein- => CO2 + 3-oxodecanoyl-acp + ACP  (cytosol)
   Genes: CP001726_1_1790 or CP001726_1_1815 or CP001726_1_1828 or CP001726_1_1850 or CP001726_1_1982 or CP001726_1_1983 or CP001726_1_2874 or CP001726_1_2883 or CP001726_1_3093

32. (3R)-3-Hydroxydecanoyl-[acyl-carrier-protein]:NADP+ oxidoreductase (rxn05338_c0), EC 2.3.1.85, 2.3.1.86
   H+ + NADPH + 3-oxodecanoyl-acp => NADP + (R)-3-Hydroxydecanoyl-[acyl-carrier protein]  (cytosol)
   Genes: CP001726_1_1790 or CP001726_1_1815 or CP001726_1_1828 or CP001726_1_1850 or CP001726_1_1983 or CP001726_1_2874 or CP001726_1_3093

33. (3R)-3-Hydroxybutanoyl-[acyl-carrier-protein] hydro-lyase (rxn05333_c0), EC 2.3.1.85, 2.3.1.86
   (R)-3-Hydroxydecanoyl-[acyl-carrier protein] <=> H2O + (2E)-Decenoyl-[acp]  (cytosol)
   Genes: CP001726_1_1790 or CP001726_1_1815 or CP001726_1_1828 or CP001726_1_1850 or CP001726_1_1983 or CP001726_1_2874 or CP001726_1_3093

34. Decanoyl-[acyl-carrier protein]:malonyl-CoA C-acyltransferase(decarboxylating, oxoacyl- and enoyl-reducing) (rxn05327_c0), EC 2.3.1.85, 2.3.1.86
   H+ + NADH + (2E)-Decenoyl-[acp] => NAD + Decanoyl-ACP  (cytosol)
   Genes: CP001726_1_1790 or CP001726_1_1815 or CP001726_1_1828 or CP001726_1_1850 or CP001726_1_1985 or CP001726_1_2874 or CP001726_1_3093

35. Decanoyl-[acyl-carrier protein]:malonyl-[acyl-carrier-protein] C-acyltransferase (decarboxylating) (rxn05348_c0), EC 2.3.1.85, 2.3.1.86
   H+ + Decanoyl-ACP + Malonyl-acyl-carrierprotein- => CO2 + 3-oxododecanoyl-acp + ACP  (cytosol)
   Genes: CP001726_1_1790 or CP001726_1_1815 or CP001726_1_1828 or CP001726_1_1850 or CP001726_1_1982 or CP001726_1_1983 or CP001726_1_2874 or CP001726_1_2883 or CP001726_1_3093

36. (3R)-3-Hydroxydodecanoyl-[acyl-carrier-protein]:NADP+ oxidoreductase (rxn05340_c0), EC 2.3.1.85, 2.3.1.86
   NADP + D-3-Hydroxydodecanoyl-[acp] <=> H+ + NADPH + 3-oxododecanoyl-acp  (cytosol)
   Genes: CP001726_1_1790 or CP001726_1_1815 or CP001726_1_1828 or CP001726_1_1850 or CP001726_1_1983 or CP001726_1_2874 or CP001726_1_3093

37. fatty-acyl-ACP hydrolase (rxn08433_c0), EC 3.1.2.14
   H2O + Decanoyl-ACP => H+ + ACP + Decanoate  (cytosol)

38. fatty-acid--CoA ligase (decanoate), peroxisomal (rxn09453_c0), EC 6.2.1.2, 6.2.1.3
   ATP + CoA + Decanoate => PPi + H+ + AMP + Decanoyl-CoA  (cytosol)
   Genes: CP001726_1_1815 or CP001726_1_1828 or CP001726_1_2874

39. fatty-acyl-ACP hydrolase (rxn08438_c0), EC 3.1.2.14
   H2O + Octanoyl-ACP => H+ + ACP + octanoate  (cytosol)

40. octanoyl-CoA ligase (rxn09444_c0), EC 6.2.1.2, 6.2.1.3
   ATP + CoA + octanoate => PPi + H+ + AMP + Octanoyl-CoA  (cytosol)
   Genes: CP001726_1_1815 or CP001726_1_1828 or CP001726_1_2874

41. (3R)-3-Hydroxypalmitoyl-[acyl-carrier-protein] hydro-lyase (rxn05335_c0), EC 2.3.1.85, 2.3.1.86
   HMA <=> H2O + (2E)-Tetradecenoyl-[acp]  (cytosol)
   Genes: CP001726_1_1790 or CP001726_1_1815 or CP001726_1_1828 or CP001726_1_1850 or CP001726_1_1983 or CP001726_1_2874 or CP001726_1_3093

42. Tetradecanoyl-[acyl-carrier protein]:malonyl-CoA C-acyltransferase(decarboxylating, oxoacyl- and enoyl-reducing) (rxn05323_c0), EC 2.3.1.85, 2.3.1.86
   H+ + NADH + (2E)-Tetradecenoyl-[acp] => NAD + Myristoyl-ACP  (cytosol)
   Genes: CP001726_1_1790 or CP001726_1_1815 or CP001726_1_1828 or CP001726_1_1850 or CP001726_1_1985 or CP001726_1_2874 or CP001726_1_3093

43. Tetradecanoyl-[acyl-carrier protein]:malonyl-[acyl-carrier-protein] C-acyltransferase (decarboxylating) (rxn05344_c0), EC 2.3.1.85, 2.3.1.86
   H+ + Myristoyl-ACP + Malonyl-acyl-carrierprotein- => CO2 + 3-oxohexadecanoyl-acp + ACP  (cytosol)
   Genes: CP001726_1_1790 or CP001726_1_1815 or CP001726_1_1828 or CP001726_1_1850 or CP001726_1_1982 or CP001726_1_1983 or CP001726_1_2874 or CP001726_1_2883 or CP001726_1_3093

44. (3R)-3-Hydroxypalmitoyl-[acyl-carrier-protein]:NADP+ oxidoreductase (rxn05336_c0), EC 2.3.1.85, 2.3.1.86
   NADP + R-3-hydroxypalmitoyl-acyl-carrierprotein- <=> H+ + NADPH + 3-oxohexadecanoyl-acp  (cytosol)
   Genes: CP001726_1_1790 or CP001726_1_1815 or CP001726_1_1828 or CP001726_1_1850 or CP001726_1_1983 or CP001726_1_2874 or CP001726_1_3093

45. fatty-acyl-ACP hydrolase (rxn08434_c0), EC 3.1.2.14
   H2O + Myristoyl-ACP => H+ + ACP + Myristic acid  (cytosol)

46. acyl-coenzyme A ligase (rxn05736_c0), EC 6.2.1.2, 6.2.1.3
   ATP + CoA + Myristic acid => PPi + H+ + AMP + Myristoyl-CoA  (cytosol)
   Genes: CP001726_1_1815 or CP001726_1_1828 or CP001726_1_2874

47. (3R)-3-Hydroxybutanoyl-[acyl-carrier protein]:NADP+ oxidoreductase (rxn05339_c0), EC 2.3.1.85, 2.3.1.86
   NADP + (R)-3-Hydroxybutanoyl-[acyl-carrier protein] <=> H+ + NADPH + Acetoacetyl-ACP  (cytosol)
   Genes: CP001726_1_1790 or CP001726_1_1815 or CP001726_1_1828 or CP001726_1_1850 or CP001726_1_1983 or CP001726_1_2874 or CP001726_1_3093

48. 4-methyl-3-oxo-hexanoyl-ACP:NADP+ oxidoreductase (rxn05360_c0), EC 1.1.1.100
   H+ + NADPH + 4-methyl-3-oxo-hexanoyl-ACP <=> NADP + 4-methyl-3-hydroxy-hexanoyl-ACP  (cytosol)

49. 6-methyl-3-oxo-octanoyl-ACP:NADP+ oxidoreductase (rxn05364_c0), EC 1.1.1.100
   H+ + NADPH + 6-methyl-3-oxo-octanoyl-ACP <=> NADP + 6-methyl-3-hydroxy-octanoyl-ACP  (cytosol)

50. 8-methyl-3-oxo-decanoyl-ACP:NADP+ oxidoreductase (rxn05368_c0), EC 1.1.1.100
   H+ + NADPH + 8-methyl-3-oxo-decanoyl-ACP <=> NADP + 8-methyl-3-hydroxy-decanoyl-ACP  (cytosol)

51. 10-methyl-3-oxo-dodecanoyl-ACP:NADP+ oxidoreductase (rxn05372_c0), EC 1.1.1.100
   H+ + NADPH + 10-methyl-3-oxo-dodecanoyl-ACP <=> NADP + 10-methyl-3-hydroxy-dodecanoyl-ACP  (cytosol)

52. 12-methyl-3-oxo-tetra-decanoyl-ACP:NADP+ oxidoreductase (rxn05376_c0), EC 1.1.1.100
   H+ + NADPH + 12-methyl-3-oxo-tetra-decanoyl-ACP <=> NADP + 12-methyl-3-hydroxy-tetra-decanoyl-ACP  (cytosol)

53. 14-methyl-3-oxo-hexa-decanoyl-ACP:NADP+ oxidoreductase (rxn05380_c0), EC 1.1.1.100
   H+ + NADPH + 14-methyl-3-oxo-hexa-decanoyl-ACP <=> NADP + 14-methyl-3-hydroxy-hexa-decanoyl-ACP  (cytosol)

54. 5-methyl-3-oxo-hexanoyl-ACP:NADP+ oxidoreductase (rxn05385_c0), EC 1.1.1.100
   H+ + NADPH + 5-methyl-3-oxo-hexanoyl-ACP <=> NADP + 5-methyl-3-hydroxy-hexanoyl-ACP  (cytosol)

55. 7-methyl-3-oxo-octanoyl-ACP:NADP+ oxidoreductase (rxn05389_c0), EC 1.1.1.100
   H+ + NADPH + 7-methyl-3-oxo-octanoyl-ACP <=> NADP + 7-methyl-3-hydroxy-octanoyl-ACP  (cytosol)

56. 9-methyl-3-oxo-decanoyl-ACP:NADP+ oxidoreductase (rxn05393_c0), EC 1.1.1.100
   H+ + NADPH + 9-methyl-3-oxo-decanoyl-ACP <=> NADP + 9-methyl-3-hydroxy-decanoyl-ACP  (cytosol)

57. 11-methyl-3-oxo-dodecanoyl-ACP:NADP+ oxidoreductase (rxn05397_c0), EC 1.1.1.100
   H+ + NADPH + 11-methyl-3-oxo-dodecanoyl-ACP <=> NADP + 11-methyl-3-hydroxy-dodecanoyl-ACP  (cytosol)

58. 13-methyl-3-oxo-tetra-decanoyl-ACP:NADP+ oxidoreductase (rxn05401_c0), EC 1.1.1.100
   H+ + NADPH + 13-methyl-3-oxo-tetra-decanoyl-ACP <=> NADP + 13-methyl-3-hydroxy-tetra-decanoyl-ACP  (cytosol)

59. 15-methyl-3-oxo-hexa-decanoyl-ACP:NADP+ oxidoreductase (rxn05405_c0), EC 1.1.1.100
   H+ + NADPH + 15-methyl-3-oxo-hexa-decanoyl-ACP <=> NADP + 15-methyl-3-hydroxy-hexa-decanoyl-ACP  (cytosol)

60. 4-methyl-3-oxo-pentanoyl-ACP:NADP+ oxidoreductase (rxn05410_c0), EC 1.1.1.100
   H+ + NADPH + 4-methyl-3-oxo-pentanoyl-ACP <=> NADP + 4-methyl-3-hydroxy-pentanoyl-ACP  (cytosol)

61. 6-methyl-3-oxo-heptanoyl-ACP:NADP+ oxidoreductase (rxn05414_c0), EC 1.1.1.100
   H+ + NADPH + 6-methyl-3-oxo-heptanoyl-ACP <=> NADP + 6-methyl-3-hydroxy-heptanoyl-ACP  (cytosol)

62. 8-methyl-3-oxo-nonanoyl-ACP:NADP+ oxidoreductase (rxn05418_c0), EC 1.1.1.100
   H+ + NADPH + 8-methyl-3-oxo-nonanoyl-ACP <=> NADP + 8-methyl-3-hydroxy-nonanoyl-ACP  (cytosol)

63. 10-methyl-3-oxo-undecanoyl-ACP:NADP+ oxidoreductase (rxn05422_c0), EC 1.1.1.100
   H+ + NADPH + 10-methyl-3-oxo-undecanoyl-ACP <=> NADP + 10-methyl-3-hydroxy-undecanoyl-ACP  (cytosol)

64. 12-methyl-3-oxo-tridecanoyl-ACP:NADP+ oxidoreductase (rxn05426_c0), EC 1.1.1.100
   H+ + NADPH + 12-methyl-3-oxo-tridecanoyl-ACP <=> NADP + 12-methyl-3-hydroxy-tridecanoyl-ACP  (cytosol)

65. 14-methyl-3-oxo-pentadecanoyl-ACP:NADP+ oxidoreductase (rxn05430_c0), EC 1.1.1.100
   H+ + NADPH + 14-methyl-3-oxo-pentadecanoyl-ACP <=> NADP + 14-methyl-3-hydroxy-pentadecanoyl-ACP  (cytosol)

66. 3-Hydroxyoctodecanoyl-ACP:NADP+ oxidoreductase (rxn05461_c0), EC 1.1.1.100
   H+ + NADPH + 3-Oxooctodecanoyl-ACP <=> NADP + 3-Hydroxyoctodecanoyl-ACP  (cytosol)

67. acyl-[acyl-carrier-protein]:NAD+ oxidoreductase (rxn05994_c0), EC 1.3.1.9
   H+ + NADH + trans-2,3-Dehydroacyl-[acyl-carrier protein] => NAD + Acyl-[acyl-carrier protein]  (cytosol)
   Genes: CP001726_1_1985

68. (3R)-3-Hydroxypalmitoyl-[acyl-carrier protein] hydro-lyase (rxn06698_c0), EC 4.2.1.59
   R-3-hydroxypalmitoyl-acyl-carrierprotein- <=> H2O + 2-Hexadecenoyl-[acyl-carrier protein]  (cytosol)

69. rxn07579 (rxn07579_c0), EC 1.3.1.9
   H+ + NADH + (2E)-Octadecenoyl-[acp] => NAD + Stearoyl-[acyl-carrier protein]  (cytosol)
   Genes: CP001726_1_1985

70. RXN-9548 (rxn34724_c0), EC 3.1.2.14
   H2O + Stearoyl-[acyl-carrier protein] => H+ + ACP + ocdca  (cytosol)

71. acyl-coenzyme A ligase (rxn09449_c0), EC 6.2.1.2, 6.2.1.3
   ATP + CoA + ocdca => PPi + H+ + AMP + strcoa  (cytosol)
   Genes: CP001726_1_1815 or CP001726_1_1828 or CP001726_1_2874

72. 3-oxoacyl-[acyl-carrier-protein] synthase (n-C12:1) (rxn07997_c0), EC 2.3.1.179, 2.3.1.41
   H+ + Malonyl-acyl-carrierprotein- + cis-dec-3-enoyl-[acyl-carrier protein] => CO2 + ACP + 3-oxo-cis-dodec-5-enoyl-[acyl-carrier protein]  (cytosol)
   Genes: CP001726_1_1982

73. 3-oxoacyl-[acyl-carrier-protein] reductase (n-C12:1) (rxn07987_c0), EC 1.1.1.100
   H+ + NADPH + 3-oxo-cis-dodec-5-enoyl-[acyl-carrier protein] <=> NADP + (R)-3-hydroxy-cis-dodec-5-enoyl-[acyl-carrier protein]  (cytosol)

74. 3-hydroxyacyl-[acyl-carrier-protein] dehydratase (n-C12:1) (rxn07976_c0), EC 4.2.1.59
   (R)-3-hydroxy-cis-dodec-5-enoyl-[acyl-carrier protein] => H2O + trans-3-cis-5-dodecenoyl-[acyl-carrier protein]  (cytosol)

75. enoyl-[acyl-carrier-protein] reductase (NADH) (n-C12:1) (rxn08386_c0), EC 1.3.1.9
   H+ + NADH + trans-3-cis-5-dodecenoyl-[acyl-carrier protein] <=> NAD + cis-dodec-5-enoyl-[acyl-carrier protein]  (cytosol)
   Genes: CP001726_1_1985

76. 3-oxoacyl-[acyl-carrier-protein] synthase (n-C14:1) (rxn07998_c0), EC 2.3.1.179, 2.3.1.41
   H+ + Malonyl-acyl-carrierprotein- + cis-dodec-5-enoyl-[acyl-carrier protein] => CO2 + ACP + 3-oxo-cis-myristol-7-eoyl-[acyl-carrier protein]  (cytosol)
   Genes: CP001726_1_1982

77. 3-oxoacyl-[acyl-carrier-protein] reductase (n-C14:1) (rxn07989_c0), EC 1.1.1.100
   H+ + NADPH + 3-oxo-cis-myristol-7-eoyl-[acyl-carrier protein] <=> NADP + (R)-3-hydroxy-cis-myristol-7-eoyl-[acyl-carrier protein]  (cytosol)

78. 3-hydroxyacyl-[acyl-carrier-protein] dehydratase (n-C14:1) (rxn07977_c0), EC 4.2.1.59
   (R)-3-hydroxy-cis-myristol-7-eoyl-[acyl-carrier protein] => H2O + trans-3-cis-7-myristoleoyl-[acyl-carrier protein]  (cytosol)

79. enoyl-[acyl-carrier-protein] reductase (NADH) (n-C14:1) (rxn08390_c0), EC 1.3.1.9
   H+ + NADH + trans-3-cis-7-myristoleoyl-[acyl-carrier protein] <=> NAD + Tetradecenoyl-ACP  (cytosol)
   Genes: CP001726_1_1985

80. 3-oxoacyl-[acyl-carrier-protein] synthase (n-C16:1) (rxn08000_c0), EC 2.3.1.179, 2.3.1.41
   H+ + Malonyl-acyl-carrierprotein- + Tetradecenoyl-ACP => CO2 + ACP + 3-oxo-cis-palm-9-eoyl-[acyl-carrier protein]  (cytosol)
   Genes: CP001726_1_1982

81. 3-oxoacyl-[acyl-carrier-protein] reductase (n-C16:1) (rxn07991_c0), EC 1.1.1.100
   H+ + NADPH + 3-oxo-cis-palm-9-eoyl-[acyl-carrier protein] <=> NADP + (R)-3-hydroxy-cis-palm-9-eoyl-[acyl-carrier protein]  (cytosol)

82. 3-hydroxyacyl-[acyl-carrier-protein] dehydratase (n-C16:1) (rxn07978_c0), EC 4.2.1.59
   (R)-3-hydroxy-cis-palm-9-eoyl-[acyl-carrier protein] => H2O + trans-3-cis-9-palmitoleoyl-[acyl-carrier protein]  (cytosol)

83. enoyl-[acyl-carrier-protein] reductase (NADH) (n-C16:1) (rxn08394_c0), EC 1.3.1.9
   H+ + NADH + trans-3-cis-9-palmitoleoyl-[acyl-carrier protein] <=> NAD + Hexadecenoyl-ACP  (cytosol)
   Genes: CP001726_1_1985

84. 3-oxoacyl-[acyl-carrier-protein] synthase (n-C18:1) (rxn08002_c0), EC 2.3.1.179, 2.3.1.41
   H+ + Malonyl-acyl-carrierprotein- + Hexadecenoyl-ACP => CO2 + ACP + 3-oxo-cis-vacc-11-enoyl-[acyl-carrier protein]  (cytosol)
   Genes: CP001726_1_1982

85. 3-oxoacyl-[acyl-carrier-protein] reductase (n-C18:1) (rxn07993_c0), EC 1.1.1.100
   H+ + NADPH + 3-oxo-cis-vacc-11-enoyl-[acyl-carrier protein] <=> NADP + (R)-3-hydroxy-cis-vacc-11-enoyl-[acyl-carrier protein]  (cytosol)

86. 3-hydroxyacyl-[acyl-carrier-protein] dehydratase (n-C18:1) (rxn07980_c0), EC 4.2.1.59
   (R)-3-hydroxy-cis-vacc-11-enoyl-[acyl-carrier protein] => H2O + trans-3-cis-11-vacceoyl-[acyl-carrier protein]  (cytosol)

87. enoyl-[acyl-carrier-protein] reductase (NADH) (n-C18:1) (rxn08398_c0), EC 1.3.1.9
   H+ + NADH + trans-3-cis-11-vacceoyl-[acyl-carrier protein] <=> NAD + Octadecenoyl-ACP  (cytosol)
   Genes: CP001726_1_1985

88. fatty-acid-CoA ligase (decanoate transport via vectoral Co-A coupling) (rxn08448_c0), EC 6.2.1.2, 6.2.1.3
   ATP [cytosol] + CoA [cytosol] + H+ [extracellular space] + Decanoate [extracellular space] => PPi [cytosol] + 2 H+ [cytosol] + AMP [cytosol] + Decanoyl-CoA [cytosol]
   Genes: CP001726_1_1815 or CP001726_1_1828 or CP001726_1_2874

89. fatty-acid-CoA ligase (dodecanoate transport via vectoral Co-A coupling) (rxn08449_c0), EC 6.2.1.2, 6.2.1.3
   ATP [cytosol] + CoA [cytosol] + H+ [extracellular space] + ddca [extracellular space] => PPi [cytosol] + 2 H+ [cytosol] + AMP [cytosol] + Lauroyl-CoA [cytosol]
   Genes: CP001726_1_1815 or CP001726_1_1828 or CP001726_1_2874

90. fatty-acid-CoA ligase (tetradecanoate transport via vectoral Co-A coupling) (rxn08450_c0), EC 6.2.1.2, 6.2.1.3
   ATP [cytosol] + CoA [cytosol] + H+ [extracellular space] + Myristic acid [extracellular space] => PPi [cytosol] + 2 H+ [cytosol] + AMP [cytosol] + Myristoyl-CoA [cytosol]
   Genes: CP001726_1_1815 or CP001726_1_1828 or CP001726_1_2874

91. fatty-acid-CoA ligase (tetradecenoate transport via vectoral Co-A coupling) (rxn08451_c0), EC 6.2.1.2, 6.2.1.3
   ATP [cytosol] + CoA [cytosol] + H+ [extracellular space] + tetradecenoate [extracellular space] => PPi [cytosol] + H+ [cytosol] + AMP [cytosol] + Tetradecenoyl-CoA [cytosol]
   Genes: CP001726_1_1815 or CP001726_1_1828 or CP001726_1_2874

92. fatty-acid-CoA ligase (hexadecanoate transport via vectoral Co-A coupling) (rxn08452_c0), EC 6.2.1.2, 6.2.1.3
   ATP [cytosol] + CoA [cytosol] + H+ [extracellular space] + Palmitate [extracellular space] => PPi [cytosol] + 2 H+ [cytosol] + AMP [cytosol] + Palmitoyl-CoA [cytosol]
   Genes: CP001726_1_1815 or CP001726_1_1828 or CP001726_1_2874

93. fatty-acid-CoA ligase (hexadecenoate transport via vectoral Co-A coupling) (rxn08453_c0), EC 6.2.1.2, 6.2.1.3
   ATP [cytosol] + CoA [cytosol] + H+ [extracellular space] + hexadecenoate [extracellular space] => PPi [cytosol] + H+ [cytosol] + AMP [cytosol] + Hexadecenoyl-CoA [cytosol]
   Genes: CP001726_1_1815 or CP001726_1_1828 or CP001726_1_2874

94. fatty-acid-CoA ligase (octadecanoate transport via vectoral Co-A coupling) (rxn08454_c0), EC 6.2.1.2, 6.2.1.3
   ATP [cytosol] + CoA [cytosol] + H+ [extracellular space] + ocdca [extracellular space] => PPi [cytosol] + 2 H+ [cytosol] + AMP [cytosol] + strcoa [cytosol]
   Genes: CP001726_1_1815 or CP001726_1_1828 or CP001726_1_2874

95. fatty-acid-CoA ligase (octadecenoate transport via vectoral Co-A coupling) (rxn08455_c0), EC 6.2.1.2, 6.2.1.3
   ATP [cytosol] + CoA [cytosol] + H+ [extracellular space] + octadecenoate [extracellular space] => PPi [cytosol] + H+ [cytosol] + AMP [cytosol] + Octadecenoyl-CoA [cytosol]
   Genes: CP001726_1_1815 or CP001726_1_1828 or CP001726_1_2874

96. fatty-acid-CoA ligase (hexanoate transport via vectoral Co-A coupling) (rxn08456_c0), EC 6.2.1.2, 6.2.1.3
   ATP [cytosol] + CoA [cytosol] + H+ [extracellular space] + Hexanoate [extracellular space] => PPi [cytosol] + 2 H+ [cytosol] + AMP [cytosol] + Hexanoyl-CoA [cytosol]
   Genes: CP001726_1_1815 or CP001726_1_1828 or CP001726_1_2874

97. fatty-acid-CoA ligase (octanoate transport via vectoral Co-A coupling) (rxn08457_c0), EC 6.2.1.2, 6.2.1.3
   ATP [cytosol] + CoA [cytosol] + H+ [extracellular space] + octanoate [extracellular space] => PPi [cytosol] + 2 H+ [cytosol] + AMP [cytosol] + Octanoyl-CoA [cytosol]
   Genes: CP001726_1_1815 or CP001726_1_1828 or CP001726_1_2874

98. fatty-acid--CoA ligase (octadecynoate) (rxn09447_c0), EC 6.2.1.2, 6.2.1.3
   ATP + CoA + octadecynoate => PPi + AMP + Octadecynoyl-CoA  (cytosol)
   Genes: CP001726_1_1815 or CP001726_1_1828 or CP001726_1_2874

99. fatty-acyl-ACP hydrolase (rxn09456_c0), EC 3.1.2.14
   H2O + Octadecanoyl-ACP => H+ + ACP + ocdca  (cytosol)

100. fatty-acid--CoA ligase (Iso-C16:1) (rxn10019_c0), EC 6.2.1.2, 6.2.1.3
   ATP + CoA + Fatty acid (Iso-C16:1) <=> PPi + H+ + AMP + Iso-C16:1 CoA  (cytosol)
   Genes: CP001726_1_1815 or CP001726_1_1828 or CP001726_1_2874

101. fatty-acid--CoA ligase (anteiso-C17:1) (rxn10020_c0), EC 6.2.1.2, 6.2.1.3
   ATP + CoA + Fatty acid (Anteiso-C17:1) <=> PPi + H+ + AMP + Anteiso-C17:1 CoA  (cytosol)
   Genes: CP001726_1_1815 or CP001726_1_1828 or CP001726_1_2874

102. fatty-acid--CoA ligase (Iso-C17:1) (rxn10021_c0), EC 6.2.1.2, 6.2.1.3
   ATP + CoA + Fatty acid (Iso-C17:1) <=> PPi + H+ + AMP + Iso-C17:1 CoA  (cytosol)
   Genes: CP001726_1_1815 or CP001726_1_1828 or CP001726_1_2874

103. fatty-acid--CoA ligase (Iso-C14:0) (rxn10404_c0), EC 6.2.1.2, 6.2.1.3
   ATP + CoA + fa1 => PPi + AMP + Iso-C14:0 CoA  (cytosol)
   Genes: CP001726_1_1815 or CP001726_1_1828 or CP001726_1_2874

104. fatty-acid--CoA ligase (anteiso-C15:0) (rxn10405_c0), EC 6.2.1.2, 6.2.1.3
   ATP + CoA + fa4 => PPi + AMP + Anteiso-C15:0 CoA  (cytosol)
   Genes: CP001726_1_1815 or CP001726_1_1828 or CP001726_1_2874

105. fatty-acid--CoA ligase (Iso-C15:0) (rxn10406_c0), EC 6.2.1.2, 6.2.1.3
   ATP + CoA + fa3 => PPi + AMP + Iso-C15:0 CoA  (cytosol)
   Genes: CP001726_1_1815 or CP001726_1_1828 or CP001726_1_2874

106. fatty-acid--CoA ligase (Iso-C16:0) (rxn10407_c0), EC 6.2.1.2, 6.2.1.3
   ATP + CoA + fa6 => PPi + AMP + Iso-C16:0 CoA  (cytosol)
   Genes: CP001726_1_1815 or CP001726_1_1828 or CP001726_1_2874

107. fatty-acid--CoA ligase (Iso-C17:0) (rxn10409_c0), EC 6.2.1.2, 6.2.1.3
   ATP + CoA + fa11 => PPi + AMP + Iso-C17:0 CoA  (cytosol)
   Genes: CP001726_1_1815 or CP001726_1_1828 or CP001726_1_2874

108. acyl coa transferase (c18:1(c9)) (rxn12282_c0), EC 6.2.1.2, 6.2.1.3
   ATP + CoA + Oleate => PPi + H+ + AMP + cis-octadec-9-enoyl-coa  (cytosol)
   Genes: CP001726_1_1815 or CP001726_1_1828 or CP001726_1_2874

109. b-ketoacyl synthetase (Iso-C14:0) (rxn13667_c0), EC 2.3.1.179, 2.3.1.41
   12 H+ + 8 NADPH + 4 Malonyl-acyl-carrierprotein- + Iso-C6:0 ACP => 4 H2O + 4 CO2 + 8 NADP + 4 ACP + Iso-C14:0 ACP  (cytosol)
   Genes: CP001726_1_1982

110. b-ketoacyl synthetase (Iso-C15:0) (rxn13668_c0), EC 2.3.1.179, 2.3.1.41
   12 H+ + 8 NADPH + 4 Malonyl-acyl-carrierprotein- + Iso-C7:0 ACP => 4 H2O + 4 CO2 + 8 NADP + 4 ACP + iso-C15:0 ACP  (cytosol)
   Genes: CP001726_1_1982

111. b-ketoacyl synthetase (C15:0) (rxn13669_c0), EC 2.3.1.179, 2.3.1.41
   15 H+ + 10 NADPH + 5 Malonyl-acyl-carrierprotein- + Fatty Acid (n-C5:0 ACP) => 5 H2O + 5 CO2 + 10 NADP + 5 ACP + pentadecanoyl-ACP (n-C15:0ACP)  (cytosol)
   Genes: CP001726_1_1982

112. b-ketoacyl synthetase (Iso-C16:0) (rxn13671_c0), EC 2.3.1.179, 2.3.1.41
   15 H+ + 10 NADPH + 5 Malonyl-acyl-carrierprotein- + Iso-C6:0 ACP => 5 H2O + 5 CO2 + 10 NADP + 5 ACP + Iso-C16:0 ACP  (cytosol)
   Genes: CP001726_1_1982

113. b-ketoacyl synthetase (C17:0) (rxn13673_c0), EC 2.3.1.179, 2.3.1.41
   18 H+ + 12 NADPH + 6 Malonyl-acyl-carrierprotein- + Fatty Acid (n-C5:0 ACP) => 6 H2O + 6 CO2 + 12 NADP + 6 ACP + heptadecanoyl-ACP (n-C17:0ACP)  (cytosol)
   Genes: CP001726_1_1982

114. MALONYL-ACPDECARBOX-RXN (rxn27984_c0), EC 2.3.1.179, 2.3.1.41
   H+ + Malonyl-acyl-carrierprotein- => CO2 + Acetyl-ACP  (cytosol)
   Genes: CP001726_1_1982

115. Acyl-[acyl-carrier-protein]:malonyl-[acyl-carrier-protein] C-acyltransferase (decarboxylating) (rxn05347_c0), EC 2.3.1.85, 2.3.1.86
   H+ + Malonyl-acyl-carrierprotein- + Acetyl-ACP => CO2 + Acetoacetyl-ACP + ACP  (cytosol)
   Genes: CP001726_1_1790 or CP001726_1_1815 or CP001726_1_1828 or CP001726_1_1850 or CP001726_1_1982 or CP001726_1_1983 or CP001726_1_2874 or CP001726_1_2883 or CP001726_1_3093

Genes: CP001726_1_1815, CP001726_1_1828, CP001726_1_2874, CP001726_1_1790, CP001726_1_1850, CP001726_1_1985, CP001726_1_3093, CP001726_1_1983, CP001726_1_1982, CP001726_1_2883, CP001726_1_1541, CP001726_1_1550, CP001726_1_2300, CP001726_1_569